One subsystem of 39488.252 (emmamglass/ProbioticsAndWomensHealth), a genome-scale metabolic model of Anaerobutyricum hallii: 62 reactions and 48 genes.
The model file names no subsystems; reactions are grouped by the subsystem or pathway that their identifiers have in BiGG, VMH, KEGG or MetaCyc, so a group may be only a fragment of its pathway.
Gene identifiers with a prefix, such as dov:DSCO28_58500, appear to be sequence matches in KEGG and can belong to other species.

1. 5'-Nucleotidase (Dcmp), EC 3.1.3.-, 3.1.3.5
   dCMP + H2O -> Deoxycytidine + Phosphate  (cytosol)
   Genes: dov:DSCO28_58500 or bana:BARAN1_0251 or bpro:PMF13cell1_04066 or pdh:B9T62_01610

2. 2',3'-Cyclic UMP 3'-nucleotidohydrolase, EC 3.1.4.16
   2',3'-Cyclic UMP + H2O <-> 3'-UMP + H+  (cytosol)
   Genes: dov:DSCO28_58500 or pof:GS400_04280

3. 3'-nucleotidase (3'-UMP), EC 3.1.3.6
   H2O + 3'-UMP -> Phosphate + Uridine  (cytosol)
   Genes: dov:DSCO28_58500 or pof:GS400_04280

4. ITP:uridine 5'-phosphotransferase, EC 2.7.1.48
   ITP + Uridine <-> H+ + IDP + UMP  (cytosol)
   Genes: dfs:HGD76_05400

5. ITP:cytidine 5'-phosphotransferase, EC 2.7.1.48
   ITP + Cytidine <-> CMP + H+ + IDP  (cytosol)
   Genes: dfs:HGD76_05400

6. Rxnqt-4150, EC 3.1.3.5
   H2O + UMP -> Uridine + Phosphate  (cytosol)
   Genes: dov:DSCO28_58500 or bana:BARAN1_0251 or bpro:PMF13cell1_04066 or pdh:B9T62_01610

7. dUTP:uridine 5'-phosphotransferase, EC 2.7.1.48
   Uridine + dUTP <-> H+ + UMP + dUDP  (cytosol)
   Genes: dfs:HGD76_05400

8. Ump Kinase, EC 2.7.4.14, 2.7.4.22, 2.7.4.4
   ATP + H+ + UMP <-> ADP + UDP  (cytosol)
   Genes: emt:CPZ25_005995 or cle:Clole_1142 or ehl:EHLA_1114 or ehl:EHLA_0931 or coo:CCU_26590 or elm:ELI_2728 or ehl:EHLA_1054

9. dGTP:uridine 5'-phosphotransferase, EC 2.7.1.48
   dGTP + Uridine <-> H+ + UMP + dGDP  (cytosol)
   Genes: dfs:HGD76_05400

10. GTP:uridine 5'-phosphotransferase, EC 2.7.1.48
   GTP + Uridine <-> GDP + H+ + UMP  (cytosol)
   Genes: dfs:HGD76_05400

11. UTP:uridine 5'-phosphotransferase, EC 2.7.1.48
   UTP + Uridine <-> UDP + H+ + UMP  (cytosol)
   Genes: dfs:HGD76_05400

12. dCTP:uridine 5'-phosphotransferase, EC 2.7.1.48
   Uridine + dCTP <-> H+ + UMP + dCDP  (cytosol)
   Genes: dfs:HGD76_05400

13. dTTP:uridine 5'-phosphotransferase, EC 2.7.1.48
   Uridine + TTP <-> H+ + UMP + dTDP  (cytosol)
   Genes: dfs:HGD76_05400

14. ATP:uridine 5'-phosphotransferase, EC 2.7.1.48
   ATP + Uridine <-> ADP + H+ + UMP  (cytosol)
   Genes: dfs:HGD76_05400

15. dATP:uridine 5'-phosphotransferase, EC 2.7.1.48
   dATP + Uridine <-> H+ + UMP + dADP  (cytosol)
   Genes: dfs:HGD76_05400

16. dATP:cytidine 5'-phosphotransferase, EC 2.7.1.48
   dATP + Cytidine <-> CMP + H+ + dADP  (cytosol)
   Genes: dfs:HGD76_05400

17. dTTP:cytidine 5'-phosphotransferase, EC 2.7.1.48
   TTP + Cytidine <-> dTDP + CMP + H+  (cytosol)
   Genes: dfs:HGD76_05400

18. Thymidylate Kinase, EC 2.7.4.12, 2.7.4.13, 2.7.4.9
   ATP + H+ + dTMP <-> ADP + dTDP  (cytosol)
   Genes: ehl:EHLA_0023

19. Cytidylate Kinase, EC 2.7.4.14, 2.7.4.25
   ATP + H+ + dCMP <-> dCDP + ADP  (cytosol)
   Genes: emt:CPZ25_005995 or cle:Clole_1142 or ehl:EHLA_1114 or coo:CCU_26590 or elm:ELI_2728 or ehl:EHLA_1054

20. 2'-Deoxycytidine diphosphate:oxidized-thioredoxin 2'-oxidoreductase, EC 1.17.4.1
   CDP + trdrd <-> H2O + dCDP + trdox  (cytosol)
   Genes: hdh:G5B40_05200

21. dCTP:cytidine 5'-phosphotransferase, EC 2.7.1.48
   dCTP + Cytidine <-> CMP + H+ + dCDP  (cytosol)
   Genes: dfs:HGD76_05400

22. 2'-Deoxyuridine 5'-Triphosphate:Oxydized-Thioredoxin 2'-Oxidoreductase, EC 1.17.4.2
   CTP + trdrd <-> H2O + dCTP + trdox  (cytosol)
   Genes: has:Halsa_0027

23. 2'-Deoxyuridine 5'-Triphosphate:Oxydized-Thioredoxin 2'-Oxidoreductase, EC 1.17.4.2
   UTP + trdrd <-> dUTP + H2O + trdox  (cytosol)
   Genes: has:Halsa_0027

24. Dutp Pyrophosphatase, EC 3.6.1.19, 3.6.1.23
   H2O + dUTP -> dUMP + PPi + 2 H+  (cytosol)
   Genes: ntr:B0W44_04475 or pbq:C3V37_07720 or ehl:EHLA_0394 or ehl:EHLA_2767

25. 5'-Nucleotidase (Dump), EC 3.1.3.5
   H2O + dUMP -> Deoxyuridine + Phosphate  (cytosol)
   Genes: dov:DSCO28_58500 or bana:BARAN1_0251 or bpro:PMF13cell1_04066 or pdh:B9T62_01610

26. Dcmp Aminohydrolase, EC 3.5.4.12
   H2O + H+ + dCMP <-> NH3 + dUMP  (cytosol)
   Genes: ehl:EHLA_1038

27. 5,10-Methylenetetrahydrofolate:dUMP C-methyltransferase, EC 2.1.1.45
   5-10-Methylenetetrahydrofolate + dUMP -> dTMP + Dihydrofolate  (cytosol)
   Genes: ehl:EHLA_0944

28. 5'-nucleotidase (dTMP), EC 3.1.3.35, 3.1.3.5
   dTMP + H2O -> Thymidine + Phosphate  (cytosol)
   Genes: dov:DSCO28_58500 or bana:BARAN1_0251 or bpro:PMF13cell1_04066 or pdh:B9T62_01610

29. ATP:dUMP phosphotransferase, EC 2.7.4.4, 2.7.4.9
   ATP + H+ + dUMP <-> ADP + dUDP  (cytosol)
   Genes: ehl:EHLA_0023

30. 2'-Deoxyuridine 5'-diphosphate:oxidized-thioredoxin, EC 1.17.4.1
   UDP + trdrd <-> dUDP + H2O + trdox  (cytosol)
   Genes: hdh:G5B40_05200

31. dUTP:cytidine 5'-phosphotransferase, EC 2.7.1.48
   dUTP + Cytidine <-> CMP + H+ + dUDP  (cytosol)
   Genes: dfs:HGD76_05400

32. Thioredoxin Reductase (Nadph), EC 1.6.4.5, 1.8.1.9
   NADPH + H+ + trdox <-> NADP + trdrd  (cytosol)
   Genes: bprs:CK3_07190 or dmt:DESME_05520 or ehl:EHLA_2756 or git:C6V83_10585

33. dGTP:cytidine 5'-phosphotransferase, EC 2.7.1.48
   dGTP + Cytidine <-> CMP + H+ + dGDP  (cytosol)
   Genes: dfs:HGD76_05400

34. Cytidine-5'-Monophosphate Phosphohydrolase, EC 3.1.3.5, 3.1.3.91
   H2O + CMP -> Cytidine + Phosphate  (cytosol)
   Genes: dov:DSCO28_58500 or bana:BARAN1_0251 or bpro:PMF13cell1_04066 or pdh:B9T62_01610

35. UTP:cytidine 5'-phosphotransferase, EC 2.7.1.48
   UTP + Cytidine <-> UDP + CMP + H+  (cytosol)
   Genes: dfs:HGD76_05400

36. ATP:cytidine 5'-phosphotransferase, EC 2.7.1.-, 2.7.1.213, 2.7.1.48
   ATP + Cytidine <-> ADP + CMP + H+  (cytosol)
   Genes: dfs:HGD76_05400

37. GTP:cytidine 5'-phosphotransferase, EC 2.7.1.-, 2.7.1.48
   GTP + Cytidine <-> GDP + CMP + H+  (cytosol)
   Genes: dfs:HGD76_05400

38. 2',3'-Cyclic CMP 3'-nucleotidohydrolase, EC 3.1.4.16
   2',3'-Cyclic CMP + H2O <-> 3'-CMP + H+  (cytosol)
   Genes: dov:DSCO28_58500 or pof:GS400_04280

39. 3'-nucleotidase (3'-cMP), EC 3.1.3.6
   H2O + 3'-CMP -> Phosphate + Cytidine  (cytosol)
   Genes: dov:DSCO28_58500 or pof:GS400_04280

40. 3-Hydroxypropionate:Nadp+ Oxidoreductase, EC 1.1.1.-, 1.1.1.298
   Hydracrylic acid + NADP <-> 3-Oxopropanoate + NADPH + H+  (cytosol)
   Genes: clm:UPTC16712_0970 or cis:CINS_0939

41. Cytidylate Kinase, EC 2.7.4.14, 2.7.4.25
   ATP + CMP + H+ <-> CDP + ADP  (cytosol)
   Genes: emt:CPZ25_005995 or cle:Clole_1142 or ehl:EHLA_1114 or coo:CCU_26590 or elm:ELI_2728 or ehl:EHLA_1054

42. ODCase, EC 4.1.1.23
   Orotidylic acid + H+ -> CO2 + UMP  (cytosol)
   Genes: ehl:EHLA_2108

43. CARBPSYN-RXN, EC 6.3.5.5
   H2O + 2 ATP + L-Glutamine + H2CO3 -> 2 ADP + Phosphate + L-Glutamate + 2 H+ + Carbamoylphosphate  (cytosol)
   Genes: ehl:EHLA_0779 or haxi:HAALTHF_04080n or ehl:EHLA_0780 or ctc:CTC_01706

44. ASPCARBTRANS-RXN, EC 2.1.3.2
   L-Aspartate + Carbamoylphosphate -> N-Carbamoyl-L-aspartate + Phosphate + H+  (cytosol)
   Genes: ehl:EHLA_2259 or ehl:EHLA_2260

45. Dihydroorotase, EC 3.5.2.3
   H+ + N-Carbamoyl-L-aspartate <-> S-Dihydroorotate + H2O  (cytosol)
   Genes: ehl:EHLA_2109

46. (S)-Dihydroorotate:Nad+ Oxidoreductase, EC 1.3.1.14, 1.3.3.2
   NAD + S-Dihydroorotate <-> Orotate + NADH + H+  (cytosol)
   Genes: tsu:Tresu_2513 or ehl:EHLA_2115

47. OPRT, EC 2.4.2.10
   PPi + H+ + Orotidylic acid <-> PRPP + Orotate  (cytosol)
   Genes: ere:EUBREC_2283 or ehl:EHLA_2114

48. UMP diphosphorylase, EC 2.4.2.9
   Uracil + PRPP -> UMP + PPi + H+  (cytosol)
   Genes: ehl:EHLA_2856

49. Udpglucose Pyrophosphohydrolase, EC 3.6.1.45, 3.6.1.8, 3.6.1.9
   H2O + UDP-glucose -> 2 H+ + Glucose-1-phosphate + UMP  (cytosol)
   Genes: hbc:AEM38_07080

50. 5-Methylcytosine aminohydrolase, EC 3.5.4.1
   5-Methylcytosine + H2O + H+ <-> Thymine + NH3  (cytosol)
   Genes: loki:Lokiarch_40350

51. 5,6-Dihydrothymine:NAD+ oxidoreductase, EC 1.3.1.1
   Dihydrothymine + NAD <-> NADH + H+ + Thymine  (cytosol)
   Genes: cpor:BED41_04860

52. Cytosine aminohydrolase, EC 3.5.4.1
   Cytosine + H2O + H+ -> NH3 + Uracil  (cytosol)
   Genes: loki:Lokiarch_40350

53. 5,6-Dihydrouracil:NAD+ oxidoreductase, EC 1.3.1.1
   NAD + Hydrouracil <-> NADH + H+ + Uracil  (cytosol)
   Genes: cpor:BED41_04860

54. Dihydropyrimidinase, EC 3.5.2.2
   Hydrouracil + H2O <-> H+ + 3-Ureidopropanoate  (cytosol)
   Genes: cls:CXIVA_19160

55. Beta-ureidopropionase, EC 3.5.1.6
   3-Ureidopropanoate + H2O + 2 H+ -> beta-Alanine + CO2 + NH3  (cytosol)
   Genes: rbn:RBXJA2T_00395

56. 5,6-Dihydrothymine amidohydrolase, EC 3.5.2.2
   Dihydrothymine + H2O <-> 3-Ureidoisobutyrate + H+  (cytosol)
   Genes: cls:CXIVA_19160

57. 3-Ureidoisobutyrate amidohydrolase, EC 3.5.1.6
   3-Ureidoisobutyrate + H2O + 2 H+ -> L-3-Amino-isobutyrate + CO2 + NH3  (cytosol)
   Genes: rbn:RBXJA2T_00395

58. P1,P4-Bis(5'-Uridyl)-Tetraphosphate Uridylohydrolase, EC 3.6.1.17
   UppppU + H2O -> UTP + H+ + UMP  (cytosol)
   Genes: ccai:NAS2_1117

59. Uridine triphosphate pyrophosphohydrolase, EC 3.6.1.19, 3.6.1.8
   H2O + UTP -> PPi + 2 H+ + UMP  (cytosol)
   Genes: hbc:AEM38_07080

60. CTP synthase, EC 6.3.4.2
   H2O + ATP + L-Glutamine + UTP -> ADP + Phosphate + L-Glutamate + CTP + 2 H+  (cytosol)
   Genes: ehl:EHLA_0686

61. Ctp Diphosphohydrolase (Diphosphate-Forming), EC 3.6.1.-, 3.6.1.65, 3.6.1.8
   CTP + H2O -> PPi + CMP + 2 H+  (cytosol)
   Genes: hbc:AEM38_07080

62. Utp:Ammonia Ligase (Adp-Forming), EC 6.3.4.2
   ATP + NH3 + UTP -> ADP + Phosphate + CTP + 2 H+  (cytosol)
   Genes: ehl:EHLA_0686

Genes: has:Halsa_0027, ntr:B0W44_04475, pbq:C3V37_07720, ehl:EHLA_0394, ehl:EHLA_2767, ehl:EHLA_2856, dov:DSCO28_58500, bana:BARAN1_0251, bpro:PMF13cell1_04066, pdh:B9T62_01610, pof:GS400_04280, bprs:CK3_07190, dmt:DESME_05520, ehl:EHLA_2756, git:C6V83_10585, clm:UPTC16712_0970, cis:CINS_0939, emt:CPZ25_005995, cle:Clole_1142, ehl:EHLA_1114, coo:CCU_26590, elm:ELI_2728, ehl:EHLA_1054, ehl:EHLA_0931, ehl:EHLA_2259, ehl:EHLA_2260, ehl:EHLA_2109, ehl:EHLA_1038, rbn:RBXJA2T_00395, ehl:EHLA_2108, tsu:Tresu_2513, ehl:EHLA_2115, ehl:EHLA_0779, haxi:HAALTHF_04080n, ehl:EHLA_0780, ctc:CTC_01706, hbc:AEM38_07080, ere:EUBREC_2283, ehl:EHLA_2114, loki:Lokiarch_40350, ehl:EHLA_0944, hdh:G5B40_05200, dfs:HGD76_05400, cls:CXIVA_19160, ehl:EHLA_0023, ccai:NAS2_1117, cpor:BED41_04860, ehl:EHLA_0686

Subsystem: Pyrimidine metabolism